PR_BF_Cellulose (itsamit/BovineGut): genome-scale metabolic model of an organism or community that the file does not name
File PR_BF_Cellulose.sbml in the GitHub repository itsamit/BovineGut.

The model has 2571 reactions, 2649 metabolites and 1226 genes. Metabolites by compartment: c0bf 1270, c0pr 1120, extracellular space 255, cytosol 4.
The model file names no subsystems; reactions are grouped by the subsystem or pathway that their identifiers have in BiGG, VMH, KEGG or MetaCyc, so a group may be only a fragment of its pathway.

Subsystems (reactions, genes):
- Reactions with no subsystem: 778, 459
- Transport: 174, 83
- Exchange and demand reactions: 134, 0
- Purine metabolism: 105, 79
- Pyrimidine metabolism: 87, 85
- Fatty acid biosynthesis: 69, 22
- Porphyrin and chlorophyll metabolism: 65, 31
- Arginine and proline metabolism: 42, 29
- Glycine, serine and threonine metabolism: 40, 45
- Phenylalanine, tyrosine and tryptophan biosynthesis: 40, 35
- Glycolysis / Gluconeogenesis: 39, 44
- Pentose and glucuronate interconversions: 36, 38
- Galactose metabolism: 33, 40
- Cysteine and methionine metabolism: 32, 35
- Alanine, aspartate and glutamate metabolism: 31, 46
- Amino sugar and nucleotide sugar metabolism: 31, 39
- Nicotinate and nicotinamide metabolism: 30, 37
- Starch and sucrose metabolism: 29, 70
- Terpenoid backbone biosynthesis: 28, 20
- Valine, leucine and isoleucine biosynthesis: 28, 11
- Histidine metabolism: 27, 25
- Folate biosynthesis: 24, 18
- Pantothenate and CoA biosynthesis: 24, 24
- Fructose and mannose metabolism: 22, 29
- One carbon pool by folate: 22, 15
- Pentose phosphate pathway: 22, 32
- Ubiquinone and other terpenoid-quinone biosynthesis: 21, 14
- Riboflavin metabolism: 19, 11
- Lipopolysaccharide biosynthesis: 19, 14
- Propanoate metabolism: 18, 20
- Thiamine metabolism: 17, 13
- Lysine biosynthesis: 17, 9
- Vitamin B6 metabolism: 16, 11
- Citrate cycle (TCA cycle): 15, 7
- Glyoxylate and dicarboxylate metabolism: 15, 15
- Glycerophospholipid metabolism: 15, 12
- Pyruvate metabolism: 15, 22
- Peptidoglycan biosynthesis: 14, 10
- Streptomycin biosynthesis: 14, 24
- Butanoate metabolism: 14, 17
- Naphthalene degradation: 13, 5
- Primary bile acid biosynthesis: 12, 11
- Inositol phosphate metabolism: 11, 10
- beta-Alanine metabolism: 10, 11
- Ascorbate and aldarate metabolism: 10, 16
- Valine, leucine and isoleucine degradation: 10, 7
- Biosynthesis of unsaturated fatty acids: 10, 1
- Sphingolipid metabolism: 9, 53
- Atrazine degradation: 8, 5
- Carbon fixation in photosynthetic organisms: 8, 13
- D-Glutamine and D-glutamate metabolism: 8, 7
- Glutathione metabolism: 8, 8
- Benzoate degradation: 7, 4
- Taurine and hypotaurine metabolism: 7, 7
- Fatty acid elongation: 7, 3
- Retinol metabolism: 7, 4
- Phenylalanine metabolism: 7, 9
- Lysine degradation: 6, 4
- Limonene and pinene degradation: 6, 4
- Methane metabolism: 6, 13
- Anthocyanin biosynthesis: 6, 1
- Geraniol degradation: 6, 2
- Polycyclic aromatic hydrocarbon degradation: 6, 4
- Aminobenzoate degradation: 5, 6
- Drug metabolism - other enzymes: 5, 8
- Biosynthesis of 12-, 14- and 16-membered macrolides: 4, 2
- Fatty Acid Degradation: 4, 4
- Steroid biosynthesis: 4, 2
- Arachidonic acid metabolism: 4, 3
- Ether lipid metabolism: 4, 2
- Cyanoamino acid metabolism: 4, 4
- superpathway of chorismate metabolism: 4, 2
- Tryptophan metabolism: 4, 2
- D-Alanine metabolism: 4, 2
- Xylene degradation: 4, 2
- Glycerolipid metabolism: 4, 5
- Zeatin biosynthesis: 4, 2
- long-chain fatty acid activation: 4, 11
- Drug metabolism - cytochrome P450: 3, 2
- sophoraflavanone G biosynthesis: 3, 4
- Glycosphingolipid biosynthesis - ganglio series: 3, 27
- Tyrosine metabolism: 3, 3
- Biosynthesis of siderophore group nonribosomal peptides: 2, 2
- S-adenosyl-L-methionine cycle I: 2, 2
- superpathway of purines degradation in plants: 2, 2
- superpathway of (Kdo)2-lipid A biosynthesis: 2, 2
- Ethylbenzene degradation: 2, 2
- Phosphonate and phosphinate metabolism: 2, 2
- 2-deoxy-D-glucose 6-phosphate degradation: 2, 2
- pyruvate fermentation to opines: 2, 2
- poly(ribitol phosphate) wall teichoic acid biosynthesis I (B. subtilis): 2, 1
- citrate lyase activation: 2, 2
- Clavulanic acid biosynthesis: 2, 2
- succinoglycan biosynthesis: 2, 4
- Indole alkaloid biosynthesis: 2, 2
- DDT degradation: 2, 2
- Phenylpropanoid biosynthesis: 2, 2
- Chloroalkane and chloroalkene degradation: 2, 2
- rubber biosynthesis: 2, 2
- superpathway of phospholipid biosynthesis II (plants): 2, 2
- ATP biosynthesis: 2, 15
- Dioxin degradation: 2, 2
- Caprolactam degradation: 2, 2
- lactose degradation II: 2, 26
- Nitrogen metabolism: 2, 1
- L-lysine biosynthesis V: 2, 2
- Sesquiterpenoid and triterpenoid biosynthesis: 2, 2
- sedoheptulose bisphosphate bypass: 2, 6
- 2'-deoxymugineic acid phytosiderophore biosynthesis: 2, 2
- L-leucine degradation I: 2, 0
- enterobacterial common antigen biosynthesis: 2, 1
- L-isoleucine degradation I: 2, 0
- superpathway of branched chain amino acid biosynthesis: 2, 0
- aerobic respiration I (cytochrome c): 2, 2
- Lipid A-core biosynthesis (E. coli K-12): 2, 0
- methylglyoxal degradation VI: 1, 1
- (aminomethyl)phosphonate degradation: 1, 1
- Selenocompound metabolism: 1, 1
- fructan biosynthesis: 1, 1
- acetyl-CoA fermentation to butanoate II: 1, 1
- Polyketide sugar unit biosynthesis: 1, 1
- Tropane, piperidine and pyridine alkaloid biosynthesis: 1, 1
- galactitol degradation: 1, 1
- Penicillin and cephalosporin biosynthesis: 1, 2
- ophiobolin F biosynthesis: 1, 1
- Metabolism of xenobiotics by cytochrome P450: 1, 2
- arsenic detoxification (mammals): 1, 1
- Monoterpenoid biosynthesis: 1, 2
- 4-aminobutanoate degradation V: 1, 0
- 1,3-propanediol biosynthesis (engineered): 1, 1
- Lipoic acid metabolism: 1, 1
- glucose and glucose-1-phosphate degradation: 1, 1
- Carbon fixation pathways in prokaryotes: 1, 2
- superpathway of phospholipid biosynthesis I (bacteria): 1, 0
- L-lysine biosynthesis I: 1, 0
- Butirosin and neomycin biosynthesis: 1, 0
- aminopropanol phosphate biosynthesis II: 1, 0

Biomass reaction GramPositiveBiomass auto biomass: Protein biosynthesis + 0.261005 L-Glutamine + 0.00793966 K+ + 0.00793966 FAD + 0.216753 L-Serine + 0.307716 L-Valine + 0.00793966 S-Adenosyl-L-methionine + 0.00180606 Isoheptadecanoyllipoteichoic acid (n=24), linked, N-acetyl-D-glucosamine + 0.00180606 Anteisoheptadecanoyllipoteichoic acid (n=24), linked, N-acetyl-D-glucosamine + 0.00180606 Anteisoheptadecanoyllipoteichoic acid (n=24), linked, glucose substituted + 0.00180606 Isoheptadecanoyllipoteichoic acid (n=24), linked, unsubstituted + 41.257 H+ + 0.0819482 L-Histidine + 0.00180606 Bactoprenyl diphosphate + 0.193398 L-Arginine + 0.00793966 Cl- + 0.0261242 CTP + 0.00793966 Mn2+ + 0.00793966 NADP + 0.00793966 Putrescine + 0.00793966 10-Formyltetrahydrofolate + 0.148326 L-Asparagine + 0.00793966 Zn2+ + 0.270429 L-Isoleucine + 0.00793966 Cu2+ + 0.00858713 Isoheptadecanoylcardiolipin (B. subtilis) + 0.0424026 GTP + 0.00793966 NAD + 0.00180606 Isoheptadecanoyllipoteichoic acid (n=24), linked, D-alanine substituted + 0.161028 L-Proline + 0.00180606 Stearoyllipoteichoic acid (n=24), linked, N-acetyl-D-glucosamine + 0.00858713 Diisoheptadecanoylphosphatidylglycerol + 0.34746 L-Leucine + 0.00858713 Anteisoheptadecanoylcardiolipin (B. subtilis) + 0.00858713 Phosphatidylglycerol dioctadecanoyl + 0.0134367 dCTP + 0.00858713 phosphatidylethanolamine dioctadecanoyl + 0.00180606 tcam + 0.323695 L-Lysine + 0.0544956 L-Tryptophan + 0.00180606 Stearoyllipoteichoic acid (n=24), linked, glucose substituted + 0.00793966 GSH + 0.0134367 TTP + 0.00793966 5-Methyltetrahydrofolate + 0.056954 L-Cysteine + 0.00793966 Ubiquinone-8 + 0.00858713 Dianteisoheptadecanoylphosphatidylethanolamine + 0.00793966 Pyridoxal phosphate + 0.00793966 Ca2+ + 0.00858713 Stearoylcardiolipin (B. subtilis) + 0.267561 L-Alanine + 0.00180606 Stearoyllipoteichoic acid (n=24), linked, D-alanine substituted + 0.00180606 glycerol teichoic acid (n=45), linked, unsubstituted + 0.00180606 Anteisoheptadecanoyllipoteichoic acid (n=24), linked, unsubstituted + 0.00793966 CoA + 0.0282247 UTP + 0.00180606 Stearoyllipoteichoic acid (n=24), linked, unsubstituted + 41.2914 ATP + 0.00793966 Fe2+ + 0.00793966 Riboflavin + 0.00858713 Dianteisoheptadecanoylphosphatidylglycerol + 0.00793966 ACP + 0.0134367 dATP + 0.00180606 Isoheptadecanoyllipoteichoic acid (n=24), linked, glucose substituted + 0.186842 L-Threonine + 0.0134367 dGTP + 0.00180606 glycerol teichoic acid (n=45), linked, D-ala substituted + 0.00858713 Diisoheptadecanoylphosphatidylethanolamine + 0.00180606 glycerol teichoic acid (n=45), linked, glucose substituted + 0.00793966 Calomide + 0.00793966 fe3 + DNA replication + 0.00793966 Sulfate + 0.00793966 Co2+ + RNA transcription + 0.00180606 Anteisoheptadecanoyllipoteichoic acid (n=24), linked, D-alanine substituted + 0.00793966 Mg + 0.00180606 Peptidoglycan polymer (n subunits) + 0.00793966 Siroheme + 0.261005 L-Glutamate => Biomass + 0.00793966 Cobinamide + 41.2491 Phosphate + 41.257 ADP + 0.00722423 Peptidoglycan polymer (n-1 subunits) + 0.184893 PPi + 45.354 H2O + 0.00793966 apo-ACP + 0.00793966 Dimethylbenzimidazole

Biomass reaction GramNegativeBiomass auto biomass: 0.010648 Isoheptadecanoylcardiolipin (B. subtilis) + 0.010648 Phosphatidylglycerol dioctadecanoyl + 0.010648 Diisoheptadecanoylphosphatidylethanolamine + 0.127801 L-Methionine + 0.00309647 Cl- + 0.00309647 Mg + 0.00309647 FAD + 0.0761465 L-Cysteine + 0.00309647 NADP + 0.010648 Anteisoheptadecanoylcardiolipin (B. subtilis) + 0.010648 Stearoylcardiolipin (B. subtilis) + DNA replication + 0.154519 L-Phenylalanine + 0.00309647 NAD + 0.0472019 L-Tryptophan + 0.00309647 Tetrahydrofolate + 0.00309647 CoA + 0.0792636 L-Histidine + 0.0908319 UTP + 0.0160207 dATP + 0.00309647 Spermidine + 0.211073 L-Threonine + Protein biosynthesis + 0.00309647 S-Adenosyl-L-methionine + 0.00309647 Pyridoxal phosphate + 0.010648 phosphatidylethanolamine dioctadecanoyl + 0.0160207 dGTP + 0.00309647 Ubiquinone-8 + 0.219088 L-Glutamine + 0.0160207 TTP + 0.375389 L-Leucine + 0.00309647 Zn2+ + 0.120677 L-Tyrosine + 0.00309647 K+ + 0.00309647 Putrescine + 0.00309647 TPP + 0.352233 L-Valine + 0.00309647 Co2+ + 0.00309647 Heme + 0.0250106 core oligosaccharide lipid A + 0.0160207 dCTP + 40.1102 ATP + RNA transcription + 0.00309647 Menaquinone 8 + 0.179456 L-Serine + 0.00309647 Ca2+ + 0.00309647 Fe2+ + 0.00309647 Siroheme + 0.0250106 Bactoprenyl diphosphate + 0.50987 Glycine + 0.246697 L-Arginine + 0.010648 Dianteisoheptadecanoylphosphatidylglycerol + 0.010648 Dianteisoheptadecanoylphosphatidylethanolamine + 0.0841036 CTP + 0.010648 Diisoheptadecanoylphosphatidylglycerol + 0.00309647 5-Methyltetrahydrofolate + 0.00309647 Riboflavin + 0.241799 L-Isoleucine + 0.200831 L-Aspartate + 0.00309647 GSH + 0.00309647 Sulfate + 0.00309647 Calomide + 0.00309647 2-Demethylmenaquinone 8 + 0.184355 L-Proline + 0.00309647 Cu2+ + 0.00309647 10-Formyltetrahydrofolate + 0.0250106 Peptidoglycan polymer (n subunits) + 0.00309647 ACP + 0.427934 L-Alanine + 0.00309647 fe3 => Biomass + 0.00309647 Cobinamide + 0.484601 PPi + 39.9969 Phosphate + 40 ADP + 0.00309647 Dimethylbenzimidazole + 0.00309647 apo-ACP + 0.0250106 Peptidoglycan polymer (n-1 subunits) + 40 H+